Drug metabolism - other enzymes in Porphyromonas gingivalis ATCC 33277
Subsystem of 431947.7 (emmamglass/PATHGENN), a genome-scale metabolic model of Porphyromonas gingivalis ATCC 33277. It holds 9 reactions and 10 genes.
The model file names no subsystems; reactions are grouped by the subsystem or pathway that their identifiers have in BiGG, VMH, KEGG or MetaCyc, so a group may be only a fragment of its pathway.
Identifiers like pgi:PG_0030 are KEGG genes, often of other species, which seem to stand in for this genome's matching genes.

- 5'-Deoxy-5-fluorocytidine + H2O + H+ ⇌ Doxifluridine + NH3 in the cytosol. 5'-deoxy-5-fluorocytidine aminohydrolase (EC 3.5.4.5), encoded by pgi:PG_0030.
- Ribose 1-phosphate + 5-FU → 5-Fluorouridine + Phosphate in the cytosol. 5-fluorouridine:phosphate alpha-D-ribosyltransferase (EC 2.4.2.3), encoded by pgi:PG_1371.
- ATP + 5-Fluorouridine ⇌ 5-Fluorouridine monophosphate + ADP + H+ in the cytosol. ATP:5-fluorouridine 5'-phosphotransferase (EC 2.7.1.48), encoded by pgn:PGN_1722 or pgn:PGN_0375.
- Floxuridine + ATP ⇌ 5-Fluorodeoxyuridine monophosphate + ADP + H+ in the cytosol. ATP:5-fluorodeoxyuridine 5'-phosphotransferase (EC 2.7.1.21), encoded by pgn:PGN_1022.
- 6-Methylmercaptopurine + PRPP ⇌ 6-Methylthioinosine-5'-monophosphate + PPi + H+ in the cytosol. 6-Methylthiopurine 5'-Monophosphate Ribonucleotide:Diphosphate Phospho-D-Ribosyltransferase (EC 2.4.2.8), encoded by pgi:PG_0792.
- Mercaptopurine + PRPP ⇌ 6-Thioinosine 5'-monophosphate + PPi + H+ in the cytosol. 6-Thioinosine 5'-Monophosphate:Diphosphate Phospho-D-Ribosyltransferase (EC 2.4.2.8), encoded by pgi:PG_0792.
- 6-Thioinosine 5'-monophosphate + H2O + NAD ⇌ 6-Thioxanthine 5'-monophosphate + NADH + H+ in the cytosol. 6-thioinosine 5'-monophosphate:NAD+ oxidoreductase (EC 1.1.1.205), encoded by tko:TK0194 or mig:Metig_1011 or pgi:PG_0523.
- 6-Thioxanthine 5'-monophosphate + H2O + ATP + L-Glutamine ⇌ 6-Thioguanosine monophosphate + PPi + AMP + L-Glutamate + 3 H+ in the cytosol. 6-Thioxanthine 5'-Monophosphate:L-Glutamine Amido-Ligase (Amp-Forming) (EC 6.3.5.2), encoded by pgn:PGN_0635.
- Thioguanine + PRPP ⇌ PPi + H+ + 6-Thioguanosine monophosphate in the cytosol. 6-Thioguanosine Monophosphate:Diphosphate Phospho-D-Ribosyltransferase (EC 2.4.2.8), encoded by pgi:PG_0792.

Genes: pgi:PG_0030, pgi:PG_1371, pgn:PGN_0635, tko:TK0194, mig:Metig_1011, pgi:PG_0523, pgn:PGN_1022, pgi:PG_0792, pgn:PGN_1722, pgn:PGN_0375